m9-EX_glc_e:7.44Context_Model (extrevaro/e-merlin): Selenoamino acid metabolism
Organism: Pseudomonas putida KT2440
4 reactions and 4 genes.
The model file names no subsystems; reactions are grouped by the subsystem or pathway that their identifiers have in BiGG, VMH, KEGG or MetaCyc, so a group may be only a fragment of its pathway.

reaction | equation | compartment | EC | gene rule | PMID
SELADT: Selenate adenylyltransferase | ATP C10H12N5O13P3 + H+ + Selenate -> Adenylylselenate + Diphosphate | cytosol | 2.7.7.4 | PP_1303 and PP_1304 | -
ADSELK: Adenylyl-selenate kinase | Adenylylselenate + ATP C10H12N5O13P3 -> 3'-Phosphoadenylylselenate + ADP C10H12N5O10P2 + H+ | cytosol | 2.7.1.25 | PP_1303 and PP_1304 | -
SELMETAT: Selenomethionine adenosyltransferase | ATP C10H12N5O13P3 + H2O + Selenomethionine -> Phosphate + Diphosphate + Se-Adenosylselenomethionine | cytosol | 2.5.1.6 | PP_4967 | -
SELNPS: Selenophosphate synthase | ATP C10H12N5O13P3 + H2O + Selenide -> AMP C10H12N5O7P + Phosphate + Selenophosphate | cytosol | 2.7.9.3 | PP_0823 | -

Genes: PP_1303, PP_1304, PP_4967, PP_0823